One subsystem of Arnold2014_fum2_Cold_Loopless_Rmax (HAHerrmann/FluxSamplingCol0Fum2), a genome-scale metabolic model of Arabidopsis thaliana: 5 reactions and 19 genes.

- Dihydroxyacetone phosphate + Erythrose 4-phosphate → Sedoheptulose 1,7-bisphosphate in the chloroplast. SBP aldolase (EC 4.1.2.13), encoded by 4*(PDE345 [AT2G01140] or FBA5 [AT4G26530] or FBA8 [AT3G52930] or FBA2 [AT4G38970] or FBA4 [AT5G03690] or FBA1 [AT2G21330]).
- H2O, water + Sedoheptulose 1,7-bisphosphate → Orthophosphate + Sedoheptulose 7-phosphate in the chloroplast. SBPase_h (EC 3.1.3.37), encoded by 2*(SBPASE [AT3G55800]).
- ATP + Ribulose 5-phosphate → Ribulose 1,5-bisphosphate + H+, proton + ADP in the chloroplast. Ru5P kinase (EC 2.7.1.19), encoded by 2*(PRK [AT1G32060]).
- H+, proton + NADPH + 3-Phospho-D-glyceroyl phosphate → NADP+ + Orthophosphate + Glyceraldehyde 3-phosphate in the chloroplast. GAP dehydrogenase (EC 1.2.1.13), encoded by 4*(GAPA [AT3G26650] or GAPA-2 [AT1G12900]) or (2*(GAPA [AT3G26650] or GAPA-2 [AT1G12900]) and 2*(GAPB [AT1G42970])). PMID 20516587.
- CO2, carbon dioxide + H2O, water + Ribulose 1,5-bisphosphate → 2 3-Phosphoglycerate + 2 H+, proton in the chloroplast. RuBisCO (EC 4.1.1.39), encoded by 8*(rbcL [ATCG00490]) and 8*(RBCS1B [AT5G38430] or RBCS2B [AT5G38420] or RBCS1A [AT1G67090] or RBCS3B [AT5G38410]).

Subsystem: Calvin-Benson cycle